Metabolic pathways - Neisseria meningitidis MC58 (serogroup B) (part 1 of 5)
KEGG pathway nme01100
Organism: Neisseria meningitidis MC58 (serogroup B) (Prokaryotes > Bacteria > Betaproteobacteria > Neisseria)
Genes are placed on KEGG's reference pathway by orthology. The organism may not use every step.
Class: Pathway map

Fatty acid biosynthesis, elongation (module M00083, complete in this genome):
Step 1: Acetyl-[acyl-carrier protein] + Malonyl-[acyl-carrier protein] <=> Acetoacetyl-[acp]. Acetyl-[acyl-carrier protein] + Malonyl-[acyl-carrier protein] <=> Acetoacetyl-[acp] + CO2 + Acyl-carrier protein (R04355, EC 2.3.1.179). Catalysed by 3-oxoacyl-[acyl-carrier-protein] synthase II: fabF-1 (NMB0219), fabF-2 (NMB1703).
Step 2: Acetoacetyl-[acp] <=> (3R)-3-Hydroxybutanoyl-[acyl-carrier protein]. (3R)-3-Hydroxybutanoyl-[acyl-carrier protein] + NADP+ <=> Acetoacetyl-[acp] + NADPH + H+ (R04533, EC 1.1.1.100). Catalysed by 3-oxoacyl-[acyl-carrier protein] reductase: fabG-1 (NMB1702), fabG-2 (NMB1921).
Step 3: (3R)-3-Hydroxybutanoyl-[acyl-carrier protein] <=> But-2-enoyl-[acyl-carrier protein]. (3R)-3-Hydroxybutanoyl-[acyl-carrier protein] <=> But-2-enoyl-[acyl-carrier protein] + H2O (R04428, EC 4.2.1.59). Catalysed by 3-hydroxyacyl-[acyl-carrier-protein] dehydratase: fabZ (NMB0179).
Step 4: But-2-enoyl-[acyl-carrier protein] <=> Butyryl-[acp]. Butyryl-[acp] + NAD+ <=> But-2-enoyl-[acyl-carrier protein] + NADH + H+ (R04429, EC 1.3.1.9). Catalysed by enoyl-[acyl-carrier protein] reductase I: fabI (NMB0336). Alternatively: Butyryl-[acp] + NADP+ <=> But-2-enoyl-[acyl-carrier protein] + NADPH + H+ (R04430, EC 1.3.1.10). Catalysed by enoyl-[acyl-carrier protein] reductase I: fabI.
Step 5: Butyryl-[acp] + Malonyl-[acyl-carrier protein] <=> 3-Oxohexanoyl-[acp]. Butyryl-[acp] + Malonyl-[acyl-carrier protein] <=> 3-Oxohexanoyl-[acp] + CO2 + Acyl-carrier protein (R04952, EC 2.3.1.179). Catalysed by 3-oxoacyl-[acyl-carrier-protein] synthase II: fabF-1, fabF-2.
Step 6: 3-Oxohexanoyl-[acp] <=> (3R)-3-Hydroxyhexanoyl-[acyl-carrier protein]. (3R)-3-Hydroxyhexanoyl-[acyl-carrier protein] + NADP+ <=> 3-Oxohexanoyl-[acp] + NADPH + H+ (R04953, EC 1.1.1.100). Catalysed by 3-oxoacyl-[acyl-carrier protein] reductase: fabG-1, fabG-2.
Step 7: (3R)-3-Hydroxyhexanoyl-[acyl-carrier protein] <=> trans-Hex-2-enoyl-[acp]. (3R)-3-Hydroxyhexanoyl-[acyl-carrier protein] <=> trans-Hex-2-enoyl-[acp] + H2O (R04954, EC 4.2.1.59). Catalysed by 3-hydroxyacyl-[acyl-carrier-protein] dehydratase: fabZ.
Step 8: trans-Hex-2-enoyl-[acp] <=> Hexanoyl-[acp]. Hexanoyl-[acp] + NAD+ <=> trans-Hex-2-enoyl-[acp] + NADH + H+ (R04955, EC 1.3.1.9). Catalysed by enoyl-[acyl-carrier protein] reductase I: fabI. Alternatively: Hexanoyl-[acp] + NADP+ <=> trans-Hex-2-enoyl-[acp] + NADPH + H+ (R04956, EC 1.3.1.10). Catalysed by enoyl-[acyl-carrier protein] reductase I: fabI.
Step 9: Hexanoyl-[acp] + Malonyl-[acyl-carrier protein] <=> 3-Oxooctanoyl-[acp]. Hexanoyl-[acp] + Malonyl-[acyl-carrier protein] <=> 3-Oxooctanoyl-[acp] + CO2 + Acyl-carrier protein (R04957, EC 2.3.1.179). Catalysed by 3-oxoacyl-[acyl-carrier-protein] synthase II: fabF-1, fabF-2.
Step 10: 3-Oxooctanoyl-[acp] <=> (3R)-3-Hydroxyoctanoyl-[acyl-carrier protein]. (3R)-3-Hydroxyoctanoyl-[acyl-carrier protein] + NADP+ <=> 3-Oxooctanoyl-[acp] + NADPH + H+ (R04536, EC 1.1.1.100). Catalysed by 3-oxoacyl-[acyl-carrier protein] reductase: fabG-1, fabG-2.
Step 11: (3R)-3-Hydroxyoctanoyl-[acyl-carrier protein] <=> trans-Oct-2-enoyl-[acp]. (3R)-3-Hydroxyoctanoyl-[acyl-carrier protein] <=> trans-Oct-2-enoyl-[acp] + H2O (R04537, EC 4.2.1.59). Catalysed by 3-hydroxyacyl-[acyl-carrier-protein] dehydratase: fabZ.
Step 12: trans-Oct-2-enoyl-[acp] <=> Octanoyl-[acp]. Octanoyl-[acp] + NAD+ <=> trans-Oct-2-enoyl-[acp] + NADH + H+ (R04958, EC 1.3.1.9). Catalysed by enoyl-[acyl-carrier protein] reductase I: fabI. Alternatively: Octanoyl-[acp] + NADP+ <=> trans-Oct-2-enoyl-[acp] + NADPH + H+ (R04959, EC 1.3.1.10). Catalysed by enoyl-[acyl-carrier protein] reductase I: fabI.
Step 13: Octanoyl-[acp] + Malonyl-[acyl-carrier protein] <=> 3-Oxodecanoyl-[acp]. Octanoyl-[acp] + Malonyl-[acyl-carrier protein] <=> 3-Oxodecanoyl-[acp] + CO2 + Acyl-carrier protein (R04960, EC 2.3.1.179). Catalysed by 3-oxoacyl-[acyl-carrier-protein] synthase II: fabF-1, fabF-2.
Step 14: 3-Oxodecanoyl-[acp] <=> (3R)-3-Hydroxydecanoyl-[acyl-carrier protein]. (3R)-3-Hydroxydecanoyl-[acyl-carrier protein] + NADP+ <=> 3-Oxodecanoyl-[acp] + NADPH (R04534, EC 1.1.1.100). Catalysed by 3-oxoacyl-[acyl-carrier protein] reductase: fabG-1, fabG-2.
Step 15: (3R)-3-Hydroxydecanoyl-[acyl-carrier protein] <=> trans-Dec-2-enoyl-[acp]. (3R)-3-Hydroxydecanoyl-[acyl-carrier protein] <=> trans-Dec-2-enoyl-[acp] + H2O (R04535, EC 4.2.1.59). Catalysed by 3-hydroxyacyl-[acyl-carrier-protein] dehydratase: fabZ.
Step 16: trans-Dec-2-enoyl-[acp] <=> Decanoyl-[acp]. Decanoyl-[acp] + NAD+ <=> trans-Dec-2-enoyl-[acp] + NADH + H+ (R04961, EC 1.3.1.9). Catalysed by enoyl-[acyl-carrier protein] reductase I: fabI. Alternatively: Decanoyl-[acp] + NADP+ <=> trans-Dec-2-enoyl-[acp] + NADPH + H+ (R04962, EC 1.3.1.10). Catalysed by enoyl-[acyl-carrier protein] reductase I: fabI.
Step 17: Decanoyl-[acp] + Malonyl-[acyl-carrier protein] <=> 3-Oxododecanoyl-[acp]. Decanoyl-[acp] + Malonyl-[acyl-carrier protein] <=> 3-Oxododecanoyl-[acp] + CO2 + Acyl-carrier protein (R04963, EC 2.3.1.179). Catalysed by 3-oxoacyl-[acyl-carrier-protein] synthase II: fabF-1, fabF-2.
Step 18: 3-Oxododecanoyl-[acp] <=> (3R)-3-Hydroxydodecanoyl-[acyl-carrier protein]. (3R)-3-Hydroxydodecanoyl-[acyl-carrier protein] + NADP+ <=> 3-Oxododecanoyl-[acp] + NADPH + H+ (R04964, EC 1.1.1.100). Catalysed by 3-oxoacyl-[acyl-carrier protein] reductase: fabG-1, fabG-2.
Step 19: (3R)-3-Hydroxydodecanoyl-[acyl-carrier protein] <=> trans-Dodec-2-enoyl-[acp]. (3R)-3-Hydroxydodecanoyl-[acyl-carrier protein] <=> trans-Dodec-2-enoyl-[acp] + H2O (R04965, EC 4.2.1.59). Catalysed by 3-hydroxyacyl-[acyl-carrier-protein] dehydratase: fabZ.
Step 20: trans-Dodec-2-enoyl-[acp] <=> Dodecanoyl-[acyl-carrier protein]. Dodecanoyl-[acyl-carrier protein] + NAD+ <=> trans-Dodec-2-enoyl-[acp] + NADH + H+ (R04724, EC 1.3.1.9). Catalysed by enoyl-[acyl-carrier protein] reductase I: fabI. Alternatively: Dodecanoyl-[acyl-carrier protein] + NADP+ <=> trans-Dodec-2-enoyl-[acp] + NADPH + H+ (R04725, EC 1.3.1.10). Catalysed by enoyl-[acyl-carrier protein] reductase I: fabI.
Step 21: Dodecanoyl-[acyl-carrier protein] + Malonyl-[acyl-carrier protein] <=> 3-Oxotetradecanoyl-[acp]. Dodecanoyl-[acyl-carrier protein] + Malonyl-[acyl-carrier protein] <=> 3-Oxotetradecanoyl-[acp] + CO2 + Acyl-carrier protein (R04726, EC 2.3.1.179). Catalysed by 3-oxoacyl-[acyl-carrier-protein] synthase II: fabF-1, fabF-2.
Step 22: 3-Oxotetradecanoyl-[acp] <=> (3R)-3-Hydroxytetradecanoyl-[acyl-carrier protein]. (3R)-3-Hydroxytetradecanoyl-[acyl-carrier protein] + NADP+ <=> 3-Oxotetradecanoyl-[acp] + NADPH + H+ (R04566, EC 1.1.1.100). Catalysed by 3-oxoacyl-[acyl-carrier protein] reductase: fabG-1, fabG-2.
Step 23: (3R)-3-Hydroxytetradecanoyl-[acyl-carrier protein] <=> trans-Tetradec-2-enoyl-[acp]. (3R)-3-Hydroxytetradecanoyl-[acyl-carrier protein] <=> trans-Tetradec-2-enoyl-[acp] + H2O (R04568, EC 4.2.1.59). Catalysed by 3-hydroxyacyl-[acyl-carrier-protein] dehydratase: fabZ.
Step 24: trans-Tetradec-2-enoyl-[acp] <=> Tetradecanoyl-[acp]. Tetradecanoyl-[acp] + NAD+ <=> trans-Tetradec-2-enoyl-[acp] + NADH + H+ (R04966, EC 1.3.1.9). Catalysed by enoyl-[acyl-carrier protein] reductase I: fabI. Alternatively: Tetradecanoyl-[acp] + NADP+ <=> trans-Tetradec-2-enoyl-[acp] + NADPH + H+ (R04967, EC 1.3.1.10). Catalysed by enoyl-[acyl-carrier protein] reductase I: fabI.
Step 25: Tetradecanoyl-[acp] + Malonyl-[acyl-carrier protein] <=> 3-Oxohexadecanoyl-[acp]. Tetradecanoyl-[acp] + Malonyl-[acyl-carrier protein] <=> 3-Oxohexadecanoyl-[acp] + CO2 + Acyl-carrier protein (R04968, EC 2.3.1.179). Catalysed by 3-oxoacyl-[acyl-carrier-protein] synthase II: fabF-1, fabF-2.
Step 26: 3-Oxohexadecanoyl-[acp] <=> (3R)-3-Hydroxypalmitoyl-[acyl-carrier protein]. (3R)-3-Hydroxypalmitoyl-[acyl-carrier protein] + NADP+ <=> 3-Oxohexadecanoyl-[acp] + NADPH + H+ (R04543, EC 1.1.1.100). Catalysed by 3-oxoacyl-[acyl-carrier protein] reductase: fabG-1, fabG-2.
Step 27: (3R)-3-Hydroxypalmitoyl-[acyl-carrier protein] <=> trans-Hexadec-2-enoyl-[acp]. (3R)-3-Hydroxypalmitoyl-[acyl-carrier protein] <=> trans-Hexadec-2-enoyl-[acp] + H2O (R04544, EC 4.2.1.59). Catalysed by 3-hydroxyacyl-[acyl-carrier-protein] dehydratase: fabZ.
Step 28: trans-Hexadec-2-enoyl-[acp] <=> Hexadecanoyl-[acp]. Hexadecanoyl-[acp] + NAD+ <=> trans-Hexadec-2-enoyl-[acp] + NADH + H+ (R04969, EC 1.3.1.9). Catalysed by enoyl-[acyl-carrier protein] reductase I: fabI. Alternatively: Hexadecanoyl-[acp] + NADP+ <=> trans-Hexadec-2-enoyl-[acp] + NADPH + H+ (R04970, EC 1.3.1.10). Catalysed by enoyl-[acyl-carrier protein] reductase I: fabI.

Tetrahydrofolate biosynthesis, GTP => THF (module M00126, complete in this genome):
Step 1: GTP <=> Formamidopyrimidine nucleoside triphosphate. GTP + H2O <=> Formamidopyrimidine nucleoside triphosphate (R00428, EC 3.5.4.16). Catalysed by GTP cyclohydrolase IB: NMB0803.
Step 2: Formamidopyrimidine nucleoside triphosphate <=> 2,5-Diaminopyrimidine nucleoside triphosphate. Formamidopyrimidine nucleoside triphosphate + H2O <=> 2,5-Diaminopyrimidine nucleoside triphosphate + Formate (R05046, EC 3.5.4.16). Catalysed by GTP cyclohydrolase IB: NMB0803.
Step 3: 2,5-Diaminopyrimidine nucleoside triphosphate <=> 2,5-Diamino-6-(5'-triphosphoryl-3',4'-trihydroxy-2'-oxopentyl)-amino-4-oxopyrimidine (R05048, EC 3.5.4.16). Catalysed by GTP cyclohydrolase IB: NMB0803.
Step 4: 2,5-Diamino-6-(5'-triphosphoryl-3',4'-trihydroxy-2'-oxopentyl)-amino-4-oxopyrimidine <=> 7,8-Dihydroneopterin 3'-triphosphate. 7,8-Dihydroneopterin 3'-triphosphate + H2O <=> 2,5-Diamino-6-(5'-triphosphoryl-3',4'-trihydroxy-2'-oxopentyl)-amino-4-oxopyrimidine (R04639, EC 3.5.4.16). Catalysed by GTP cyclohydrolase IB: NMB0803.
Step 5: 7,8-Dihydroneopterin 3'-triphosphate <=> Dihydroneopterin phosphate. 7,8-Dihydroneopterin 3'-triphosphate + H2O <=> Dihydroneopterin phosphate + Diphosphate (R04638, EC 3.6.1.67). Catalysed by dihydroneopterin triphosphate diphosphatase: ntpA (NMB0642).
Step 6: Dihydroneopterin phosphate <=> 7,8-Dihydroneopterin. Reaction R04621. No gene is listed for this step.
Step 7: 7,8-Dihydroneopterin <=> 6-(Hydroxymethyl)-7,8-dihydropterin. 7,8-Dihydroneopterin <=> Glycolaldehyde + 6-(Hydroxymethyl)-7,8-dihydropterin (R03504, EC 4.1.2.25). Catalysed by 7,8-dihydroneopterin aldolase/epimerase/oxygenase: folB (NMB1063).
Step 8: 6-(Hydroxymethyl)-7,8-dihydropterin <=> 6-Hydroxymethyl-7,8-dihydropterin diphosphate. ATP + 6-(Hydroxymethyl)-7,8-dihydropterin <=> AMP + 6-Hydroxymethyl-7,8-dihydropterin diphosphate (R03503, EC 2.7.6.3). Catalysed by 2-amino-4-hydroxy-6-hydroxymethyldihydropteridine diphosphokinase: folK (NMB0745).
Step 9: From the product of step 7: 6-(Hydroxymethyl)-7,8-dihydropterin <=> Dihydropteroate. 6-(Hydroxymethyl)-7,8-dihydropterin + 4-Aminobenzoate <=> Dihydropteroate + H2O (R03066, EC 2.5.1.15). Catalysed by dihydropteroate synthase: folP (NMB1691).
Step 10: From the product of step 8: 6-Hydroxymethyl-7,8-dihydropterin diphosphate <=> Dihydropteroate. 6-Hydroxymethyl-7,8-dihydropterin diphosphate + 4-Aminobenzoate <=> Diphosphate + Dihydropteroate (R03067, EC 2.5.1.15). Catalysed by dihydropteroate synthase: folP.
Step 11: Dihydropteroate <=> Dihydrofolate. ATP + Dihydropteroate + L-Glutamate <=> ADP + Orthophosphate + Dihydrofolate (R02237, EC 6.3.2.12, 6.3.2.17). Catalysed by dihydrofolate synthase / folylpolyglutamate synthase: folC (NMB0693).
Step 12: Dihydrofolate <=> Tetrahydrofolate. Tetrahydrofolate + NAD+ <=> Dihydrofolate + NADH + H+ (R00936, EC 1.5.1.3). Catalysed by dihydrofolate reductase: folA (NMB0308). Alternatively: Tetrahydrofolate + NADP+ <=> Dihydrofolate + NADPH + H+ (R00939, EC 1.5.1.3). Catalysed by dihydrofolate reductase: folA.

Pentose phosphate pathway (Pentose phosphate cycle) (module M00004, complete in this genome):
Step 1: beta-D-Glucose 6-phosphate <=> D-Glucono-1,5-lactone 6-phosphate. beta-D-Glucose 6-phosphate + NADP+ <=> D-Glucono-1,5-lactone 6-phosphate + NADPH + H+ (R02736, EC 1.1.1.363, 1.1.1.49). Catalysed by glucose-6-phosphate 1-dehydrogenase: zwf (NMB1392). Alternatively: beta-D-Glucose 6-phosphate + NAD+ <=> D-Glucono-1,5-lactone 6-phosphate + NADH + H+ (R10907, EC 1.1.1.363). Catalysed by glucose-6-phosphate 1-dehydrogenase: zwf.
Step 2: D-Glucono-1,5-lactone 6-phosphate <=> 6-Phospho-D-gluconate. D-Glucono-1,5-lactone 6-phosphate + H2O <=> 6-Phospho-D-gluconate (R02035, EC 3.1.1.31). Catalysed by 6-phosphogluconolactonase: NMB1391.
Step 3: 6-Phospho-D-gluconate <=> D-Ribulose 5-phosphate. 6-Phospho-D-gluconate + NADP+ <=> D-Ribulose 5-phosphate + CO2 + NADPH + H+ (R01528, EC 1.1.1.44). Catalysed by 6-phosphogluconate dehydrogenase: gnd (NMB0015). Alternatively: 6-Phospho-D-gluconate + NAD+ <=> D-Ribulose 5-phosphate + CO2 + NADH + H+ (R10221, EC 1.1.1.343). Catalysed by 6-phosphogluconate dehydrogenase: gnd.
Step 4: D-Ribulose 5-phosphate <=> D-Xylulose 5-phosphate (R01529, EC 5.1.3.1). Catalysed by ribulose-phosphate 3-epimerase: rpe (NMB1244).
Step 5: From the product of step 3: D-Ribulose 5-phosphate <=> D-Ribose 5-phosphate. D-Ribose 5-phosphate <=> D-Ribulose 5-phosphate (R01056, EC 5.3.1.6). Catalysed by ribose 5-phosphate isomerase A: rpiA (NMB1511).
Step 6: D-Ribose 5-phosphate + D-Xylulose 5-phosphate <=> Sedoheptulose 7-phosphate + D-Glyceraldehyde 3-phosphate. Sedoheptulose 7-phosphate + D-Glyceraldehyde 3-phosphate <=> D-Ribose 5-phosphate + D-Xylulose 5-phosphate (R01641, EC 2.2.1.1). Catalysed by transketolase: tktA (NMB1457).
Step 7: Sedoheptulose 7-phosphate + D-Glyceraldehyde 3-phosphate <=> D-Erythrose 4-phosphate + D-Fructose 6-phosphate (R08575, EC 2.2.1.2). Catalysed by transaldolase: tal (NMB0351).
Step 8: D-Erythrose 4-phosphate + D-Xylulose 5-phosphate <=> D-Fructose 6-phosphate + D-Glyceraldehyde 3-phosphate. D-Fructose 6-phosphate + D-Glyceraldehyde 3-phosphate <=> D-Erythrose 4-phosphate + D-Xylulose 5-phosphate (R01067, EC 2.2.1.1). Catalysed by transketolase: tktA.
Step 9: D-Fructose 6-phosphate <=> alpha-D-Glucose 6-phosphate. alpha-D-Glucose 6-phosphate <=> D-Fructose 6-phosphate (R13199, EC 5.3.1.9). Catalysed by glucose-6-phosphate isomerase: pgi-1 (NMB0334), pgi-2 (NMB1388).
Step 10: alpha-D-Glucose 6-phosphate <=> beta-D-Glucose 6-phosphate (R02739, EC 5.3.1.9). Catalysed by glucose-6-phosphate isomerase: pgi-1, pgi-2.

Citrate cycle (TCA cycle, Krebs cycle) (module M00009, complete in this genome):
Step 1: Acetyl-CoA + Oxaloacetate <=> Citrate. Citrate + CoA <=> Acetyl-CoA + H2O + Oxaloacetate (R00351, EC 2.3.3.1, 2.3.3.5). Catalysed by citrate synthase: gltA (NMB0954); 2-methylcitrate synthase: pprC (NMB0431).
Step 2: Citrate <=> Isocitrate. Citrate <=> cis-Aconitate + H2O (R01325, EC 4.2.1.3). Catalysed by aconitate hydratase 2 / 2-methylisocitrate dehydratase: acnB (NMB1572). Then: Isocitrate <=> cis-Aconitate + H2O (R01900, EC 4.2.1.3). Catalysed by aconitate hydratase 2 / 2-methylisocitrate dehydratase: acnB. Alternatively: Citrate <=> Isocitrate (R01324, EC 4.2.1.3). Catalysed by aconitate hydratase 2 / 2-methylisocitrate dehydratase: acnB.
Step 3: Isocitrate <=> 2-Oxoglutarate. Isocitrate + NADP+ <=> Oxalosuccinate + NADPH + H+ (R01899, EC 1.1.1.42). Catalysed by isocitrate dehydrogenase: icd (NMB0920). Then: Oxalosuccinate <=> 2-Oxoglutarate + CO2 (R00268, EC 1.1.1.42). Catalysed by isocitrate dehydrogenase: icd. Alternatively: Isocitrate + NADP+ <=> 2-Oxoglutarate + CO2 + NADPH + H+ (R00267, EC 1.1.1.42). Catalysed by isocitrate dehydrogenase: icd.
Step 4: 2-Oxoglutarate + Enzyme N6-(lipoyl)lysine => [Dihydrolipoyllysine-residue succinyltransferase] S-succinyldihydrolipoyllysine. 2-Oxoglutarate + Thiamin diphosphate <=> 3-Carboxy-1-hydroxypropyl-ThPP + CO2 (R00621, EC 1.2.4.2). Catalysed by 2-oxoglutarate dehydrogenase E1 component: sucA (NMB0955). Then: 3-Carboxy-1-hydroxypropyl-ThPP + Enzyme N6-(lipoyl)lysine <=> [Dihydrolipoyllysine-residue succinyltransferase] S-succinyldihydrolipoyllysine + Thiamin diphosphate (R03316, EC 1.2.4.2). Catalysed by 2-oxoglutarate dehydrogenase E1 component: sucA. Alternatively: 2-Oxoglutarate + Enzyme N6-(lipoyl)lysine <=> [Dihydrolipoyllysine-residue succinyltransferase] S-succinyldihydrolipoyllysine + CO2 (R01700, EC 1.2.4.2). Catalysed by 2-oxoglutarate dehydrogenase E1 component: sucA.
Step 5: [Dihydrolipoyllysine-residue succinyltransferase] S-succinyldihydrolipoyllysine => Succinyl-CoA + Enzyme N6-(dihydrolipoyl)lysine. Succinyl-CoA + Enzyme N6-(dihydrolipoyl)lysine <=> CoA + [Dihydrolipoyllysine-residue succinyltransferase] S-succinyldihydrolipoyllysine (R02570, EC 2.3.1.61). Catalysed by 2-oxoglutarate dehydrogenase E2 component (dihydrolipoamide succinyltransferase): sucB (NMB0956).
Step 6: Enzyme N6-(dihydrolipoyl)lysine <=> Enzyme N6-(lipoyl)lysine. Enzyme N6-(dihydrolipoyl)lysine + NAD+ <=> Enzyme N6-(lipoyl)lysine + NADH + H+ (R07618, EC 1.8.1.4). Catalysed by dihydrolipoyl dehydrogenase: NMB0947, lpdA1 (NMB0957), lpdA2 (NMB1344).
Step 7: Succinyl-CoA <=> Succinate. ATP + Succinate + CoA <=> ADP + Orthophosphate + Succinyl-CoA (R00405, EC 6.2.1.5). Catalysed by succinyl-CoA synthetase alpha subunit: sucD (NMB0960); succinyl-CoA synthetase beta subunit: sucC (NMB0959).
Step 8: Succinate <=> Fumarate. Quinone + Succinate <=> Hydroquinone + Fumarate (R02164, EC 1.3.5.1). Catalysed by succinate dehydrogenase flavoprotein subunit: sdhA (NMB0950); succinate dehydrogenase iron-sulfur subunit: sdhB (NMB0951); succinate dehydrogenase cytochrome b subunit: sdhC (NMB0948); succinate dehydrogenase membrane anchor subunit: sdhD (NMB0949).
Step 9: Fumarate <=> (S)-Malate. (S)-Malate <=> Fumarate + H2O (R01082, EC 4.2.1.2). Catalysed by fumarate hydratase, class I: fumB (NMB1613); fumarate hydratase, class II: fumC (NMB1458).
Step 10: (S)-Malate <=> Oxaloacetate. (S)-Malate + Quinone <=> Oxaloacetate + Hydroquinone (R00361, EC 1.1.5.4). Catalysed by malate dehydrogenase (quinone): yojH (NMB2096).

Valine/isoleucine biosynthesis, pyruvate => valine / 2-oxobutanoate => isoleucine (module M00019, complete in this genome):
Step 1: Pyruvate <=> (S)-2-Acetolactate. (S)-2-Acetolactate + CO2 <=> 2 Pyruvate (R00226, EC 2.2.1.6). Catalysed by acetolactate synthase I/II/III large subunit: ilvI (NMB1577); acetolactate synthase I/III small subunit: ilvH (NMB1576).
Step 2: (S)-2-Acetolactate <=> 3-Hydroxy-3-methyl-2-oxobutanoic acid (R05071, EC 1.1.1.86). Catalysed by ketol-acid reductoisomerase: ilvC (NMB1574).
Step 3: 3-Hydroxy-3-methyl-2-oxobutanoic acid => (R)-2,3-Dihydroxy-3-methylbutanoate. (R)-2,3-Dihydroxy-3-methylbutanoate + NADP+ <=> 3-Hydroxy-3-methyl-2-oxobutanoic acid + NADPH + H+ (R04440, EC 1.1.1.86). Catalysed by ketol-acid reductoisomerase: ilvC.
- Alternative to steps 2-3: (S)-2-Acetolactate => (R)-2,3-Dihydroxy-3-methylbutanoate. (R)-2,3-Dihydroxy-3-methylbutanoate + NADP+ <=> (S)-2-Acetolactate + NADPH + H+ (R04439, EC 1.1.1.86). Catalysed by ketol-acid reductoisomerase: ilvC.
Step 4: (R)-2,3-Dihydroxy-3-methylbutanoate <=> 3-Methyl-2-oxobutanoic acid. (R)-2,3-Dihydroxy-3-methylbutanoate <=> 3-Methyl-2-oxobutanoic acid + H2O (R04441, EC 4.2.1.9). Catalysed by dihydroxy-acid dehydratase: ilvD-1 (NMB1150), ilvD-2 (NMB1188).
Step 5: 3-Methyl-2-oxobutanoic acid <=> L-Valine. L-Valine + 2-Oxoglutarate <=> 3-Methyl-2-oxobutanoic acid + L-Glutamate (R01214, EC 2.6.1.42). Catalysed by branched-chain amino acid aminotransferase: NMB0337.
Step 6: New starting compound: 2-Oxobutanoate <=> (S)-2-Aceto-2-hydroxybutanoate. Pyruvate + 2-Oxobutanoate <=> (S)-2-Aceto-2-hydroxybutanoate + CO2 (R08648, EC 2.2.1.6). Catalysed by acetolactate synthase I/II/III large subunit: ilvI; acetolactate synthase I/III small subunit: ilvH.
Step 7: (S)-2-Aceto-2-hydroxybutanoate <=> (R)-3-Hydroxy-3-methyl-2-oxopentanoate (R05069, EC 1.1.1.86). Catalysed by ketol-acid reductoisomerase: ilvC.
Step 8: (R)-3-Hydroxy-3-methyl-2-oxopentanoate => (R)-2,3-Dihydroxy-3-methylpentanoate. (R)-2,3-Dihydroxy-3-methylpentanoate + NADP+ <=> (R)-3-Hydroxy-3-methyl-2-oxopentanoate + NADPH + H+ (R05068, EC 1.1.1.86). Catalysed by ketol-acid reductoisomerase: ilvC.
Step 9: (R)-2,3-Dihydroxy-3-methylpentanoate <=> (S)-3-Methyl-2-oxopentanoic acid. (R)-2,3-Dihydroxy-3-methylpentanoate <=> (S)-3-Methyl-2-oxopentanoic acid + H2O (R05070, EC 4.2.1.9). Catalysed by dihydroxy-acid dehydratase: ilvD-1, ilvD-2.
Step 10: (S)-3-Methyl-2-oxopentanoic acid <=> L-Isoleucine. L-Isoleucine + 2-Oxoglutarate <=> (S)-3-Methyl-2-oxopentanoic acid + L-Glutamate (R02199, EC 2.6.1.42). Catalysed by branched-chain amino acid aminotransferase: NMB0337.

De novo purine biosynthesis, PRPP + glutamine => IMP (module M00048, complete in this genome):
Step 1: 5-Phospho-alpha-D-ribose 1-diphosphate + L-Glutamine <=> 5-Phosphoribosylamine. 5-Phosphoribosylamine + Diphosphate + L-Glutamate <=> L-Glutamine + 5-Phospho-alpha-D-ribose 1-diphosphate + H2O (R01072, EC 2.4.2.14). Catalysed by amidophosphoribosyltransferase: purF (NMB0690).
Step 2: 5-Phosphoribosylamine <=> 5'-Phosphoribosylglycinamide. ATP + 5-Phosphoribosylamine + Glycine <=> ADP + Orthophosphate + 5'-Phosphoribosylglycinamide (R04144, EC 6.3.4.13). Catalysed by phosphoribosylamine---glycine ligase: purD (NMB2151).
Step 3: 5'-Phosphoribosylglycinamide <=> 5'-Phosphoribosyl-N-formylglycinamide. 10-Formyltetrahydrofolate + 5'-Phosphoribosylglycinamide <=> Tetrahydrofolate + 5'-Phosphoribosyl-N-formylglycinamide (R04325, EC 2.1.2.2). Catalysed by phosphoribosylglycinamide formyltransferase 1: purN (NMB1566).
Step 4: 5'-Phosphoribosyl-N-formylglycinamide <=> 2-(Formamido)-N1-(5'-phosphoribosyl)acetamidine. ATP + 5'-Phosphoribosyl-N-formylglycinamide + L-Glutamine + H2O <=> ADP + Orthophosphate + 2-(Formamido)-N1-(5'-phosphoribosyl)acetamidine + L-Glutamate (R04463, EC 6.3.5.3). Catalysed by phosphoribosylformylglycinamidine synthase: purL (NMB1996).
Step 5: 2-(Formamido)-N1-(5'-phosphoribosyl)acetamidine <=> Aminoimidazole ribotide. ATP + 2-(Formamido)-N1-(5'-phosphoribosyl)acetamidine <=> ADP + Orthophosphate + Aminoimidazole ribotide (R04208, EC 6.3.3.1). Catalysed by phosphoribosylformylglycinamidine cyclo-ligase: purM (NMB1252).
Step 6: Aminoimidazole ribotide <=> 5-Carboxyamino-1-(5-phospho-D-ribosyl)imidazole. ATP + Aminoimidazole ribotide + HCO3- <=> ADP + Orthophosphate + 5-Carboxyamino-1-(5-phospho-D-ribosyl)imidazole (R07404, EC 6.3.4.18). Catalysed by 5-(carboxyamino)imidazole ribonucleotide synthase: purK (NMB1019).
Step 7: 5-Carboxyamino-1-(5-phospho-D-ribosyl)imidazole <=> 1-(5-Phospho-D-ribosyl)-5-amino-4-imidazolecarboxylate (R07405, EC 5.4.99.18). Catalysed by 5-(carboxyamino)imidazole ribonucleotide mutase: purE (NMB1439).
Step 8: 1-(5-Phospho-D-ribosyl)-5-amino-4-imidazolecarboxylate <=> 1-(5'-Phosphoribosyl)-5-amino-4-(N-succinocarboxamide)-imidazole. ATP + 1-(5-Phospho-D-ribosyl)-5-amino-4-imidazolecarboxylate + L-Aspartate <=> ADP + Orthophosphate + 1-(5'-Phosphoribosyl)-5-amino-4-(N-succinocarboxamide)-imidazole (R04591, EC 6.3.2.6). Catalysed by phosphoribosylaminoimidazole-succinocarboxamide synthase: purC (NMB0757).
Step 9: 1-(5'-Phosphoribosyl)-5-amino-4-(N-succinocarboxamide)-imidazole <=> 1-(5'-Phosphoribosyl)-5-amino-4-imidazolecarboxamide. 1-(5'-Phosphoribosyl)-5-amino-4-(N-succinocarboxamide)-imidazole <=> Fumarate + 1-(5'-Phosphoribosyl)-5-amino-4-imidazolecarboxamide (R04559, EC 4.3.2.2). Catalysed by adenylosuccinate lyase: purB (NMB0284).
Step 10: 1-(5'-Phosphoribosyl)-5-amino-4-imidazolecarboxamide <=> 1-(5'-Phosphoribosyl)-5-formamido-4-imidazolecarboxamide. 10-Formyltetrahydrofolate + 1-(5'-Phosphoribosyl)-5-amino-4-imidazolecarboxamide <=> Tetrahydrofolate + 1-(5'-Phosphoribosyl)-5-formamido-4-imidazolecarboxamide (R04560, EC 2.1.2.3). Catalysed by phosphoribosylaminoimidazolecarboxamide formyltransferase / IMP cyclohydrolase: purH (NMB0983).
Step 11: 1-(5'-Phosphoribosyl)-5-formamido-4-imidazolecarboxamide <=> IMP. IMP + H2O <=> 1-(5'-Phosphoribosyl)-5-formamido-4-imidazolecarboxamide (R01127, EC 3.5.4.10). Catalysed by phosphoribosylaminoimidazolecarboxamide formyltransferase / IMP cyclohydrolase: purH.

Lysine biosynthesis, succinyl-DAP pathway, aspartate => lysine (module M00016, complete in this genome):
Step 1: L-Aspartate <=> 4-Phospho-L-aspartate. ATP + L-Aspartate <=> ADP + 4-Phospho-L-aspartate (R00480, EC 2.7.2.4). Catalysed by aspartate kinase: lysC (NMB1498).
Step 2: 4-Phospho-L-aspartate <=> L-Aspartate 4-semialdehyde. L-Aspartate 4-semialdehyde + Orthophosphate + NADP+ <=> 4-Phospho-L-aspartate + NADPH + H+ (R02291, EC 1.2.1.11). Catalysed by aspartate-semialdehyde dehydrogenase: asd (NMB2079).
Step 3: L-Aspartate 4-semialdehyde <=> (2S,4S)-4-Hydroxy-2,3,4,5-tetrahydrodipicolinate. L-Aspartate 4-semialdehyde + Pyruvate <=> (2S,4S)-4-Hydroxy-2,3,4,5-tetrahydrodipicolinate + H2O (R10147, EC 4.3.3.7). Catalysed by 4-hydroxy-tetrahydrodipicolinate synthase: dapA (NMB0929).
Step 4: (2S,4S)-4-Hydroxy-2,3,4,5-tetrahydrodipicolinate <=> 2,3,4,5-Tetrahydrodipicolinate. 2,3,4,5-Tetrahydrodipicolinate + NAD+ + H2O <=> (2S,4S)-4-Hydroxy-2,3,4,5-tetrahydrodipicolinate + NADH + H+ (R04198, EC 1.17.1.8). Catalysed by 4-hydroxy-tetrahydrodipicolinate reductase: dapB (NMB0203). Alternatively: 2,3,4,5-Tetrahydrodipicolinate + NADP+ + H2O <=> (2S,4S)-4-Hydroxy-2,3,4,5-tetrahydrodipicolinate + NADPH + H+ (R04199, EC 1.17.1.8). Catalysed by 4-hydroxy-tetrahydrodipicolinate reductase: dapB.
Step 5: 2,3,4,5-Tetrahydrodipicolinate <=> N-Succinyl-2-L-amino-6-oxoheptanedioate. Succinyl-CoA + 2,3,4,5-Tetrahydrodipicolinate + H2O <=> CoA + N-Succinyl-2-L-amino-6-oxoheptanedioate (R04365, EC 2.3.1.117). Catalysed by 2,3,4,5-tetrahydropyridine-2,6-dicarboxylate N-succinyltransferase: dapD (NMB0335).
Step 6: N-Succinyl-2-L-amino-6-oxoheptanedioate <=> N-Succinyl-LL-2,6-diaminoheptanedioate. N-Succinyl-LL-2,6-diaminoheptanedioate + 2-Oxoglutarate <=> N-Succinyl-2-L-amino-6-oxoheptanedioate + L-Glutamate (R04475, EC 2.6.1.17). Catalysed by acetylornithine/N-succinyldiaminopimelate aminotransferase: argD (NMB1371); N-succinyldiaminopimelate aminotransferase: NMB0894.
Step 7: N-Succinyl-LL-2,6-diaminoheptanedioate <=> LL-2,6-Diaminoheptanedioate. N-Succinyl-LL-2,6-diaminoheptanedioate + H2O <=> Succinate + LL-2,6-Diaminoheptanedioate (R02734, EC 3.5.1.18). Catalysed by succinyl-diaminopimelate desuccinylase: dapE (NMB1530).
Step 8: LL-2,6-Diaminoheptanedioate <=> meso-2,6-Diaminoheptanedioate (R02735, EC 5.1.1.7). Catalysed by diaminopimelate epimerase: dapF (NMB0760).
Step 9: meso-2,6-Diaminoheptanedioate <=> L-Lysine. meso-2,6-Diaminoheptanedioate <=> L-Lysine + CO2 (R00451, EC 4.1.1.20). Catalysed by diaminopimelate decarboxylase: lysA (NMB1976).

Heme biosynthesis, plants and bacteria, glutamate => heme (module M00121, complete in this genome):
Step 1: L-Glutamate <=> L-Glutamyl-tRNA(Glu). tRNA(Glu) + L-Glutamate + ATP <=> L-Glutamyl-tRNA(Glu) + Diphosphate + AMP (R05578, EC 6.1.1.17). Catalysed by glutamyl-tRNA synthetase: gltX (NMB0003).
Step 2: L-Glutamyl-tRNA(Glu) <=> (S)-4-Amino-5-oxopentanoate. L-Glutamyl-tRNA(Glu) + NADPH + H+ <=> (S)-4-Amino-5-oxopentanoate + tRNA(Glu) + NADP+ (R04109, EC 1.2.1.70). Catalysed by glutamyl-tRNA reductase: hemA (NMB0576).
Step 3: (S)-4-Amino-5-oxopentanoate <=> 5-Aminolevulinate. 5-Aminolevulinate <=> (S)-4-Amino-5-oxopentanoate (R02272, EC 5.4.3.8). Catalysed by glutamate-1-semialdehyde 2,1-aminomutase: hemL (NMB1864).
Step 4: 5-Aminolevulinate <=> Porphobilinogen. 2 5-Aminolevulinate <=> Porphobilinogen + 2 H2O (R00036, EC 4.2.1.24). Catalysed by porphobilinogen synthase: hemB (NMB0801).
Step 5: Porphobilinogen <=> Hydroxymethylbilane. 4 Porphobilinogen + H2O <=> Hydroxymethylbilane + 4 Ammonia (R00084, EC 2.5.1.61). Catalysed by hydroxymethylbilane synthase: hemC (NMB0539).
Step 6: Hydroxymethylbilane <=> Uroporphyrinogen III. Hydroxymethylbilane <=> Uroporphyrinogen III + H2O (R03165, EC 4.2.1.75). Catalysed by uroporphyrinogen-III synthase: NMB0777.
Step 7: Uroporphyrinogen III <=> Coproporphyrinogen III. Uroporphyrinogen III <=> Coproporphyrinogen III + 4 CO2 (R03197, EC 4.1.1.37). Catalysed by uroporphyrinogen decarboxylase: hemE (NMB0781).
Step 8: Coproporphyrinogen III <=> Protoporphyrinogen IX. Coproporphyrinogen III + 2 S-Adenosyl-L-methionine <=> Protoporphyrinogen IX + 2 CO2 + 2 L-Methionine + 2 5'-Deoxyadenosine (R06895, EC 1.3.98.3). Catalysed by oxygen-independent coproporphyrinogen III oxidase: hemN (NMB0379).
Step 9: Protoporphyrinogen IX <=> Protoporphyrin. Protoporphyrinogen IX + 3 Acceptor <=> Protoporphyrin + 3 Reduced acceptor (R12605, EC 1.3.99.-). Catalysed by protoporphyrinogen IX oxidase: NMB0310.
Step 10: Protoporphyrin <=> Heme. Protoporphyrin + Fe2+ <=> Heme + 2 H+ (R00310, EC 4.98.1.1). Catalysed by protoporphyrin/coproporphyrin ferrochelatase: hemH (NMB0718).

Pimeloyl-ACP biosynthesis, BioC-BioH pathway, malonyl-ACP => pimeloyl-ACP (module M00572, complete in this genome):
Step 1: Malonyl-[acyl-carrier protein] <=> Malonyl-[acp] methyl ester. S-Adenosyl-L-methionine + Malonyl-[acyl-carrier protein] <=> S-Adenosyl-L-homocysteine + Malonyl-[acp] methyl ester (R09543, EC 2.1.1.197). Catalysed by malonyl-CoA O-methyltransferase: NMB0271, NMB0474.
Step 2: Malonyl-[acp] methyl ester <=> 3-Ketoglutaryl-[acp] methyl ester. Malonyl-[acp] methyl ester + Malonyl-[acyl-carrier protein] <=> 3-Ketoglutaryl-[acp] methyl ester + CO2 + Acyl-carrier protein (R10115, EC 2.3.1.179). Catalysed by 3-oxoacyl-[acyl-carrier-protein] synthase II: fabF-1, fabF-2.
Step 3: 3-Ketoglutaryl-[acp] methyl ester <=> 3-Hydroxyglutaryl-[acp] methyl ester. 3-Ketoglutaryl-[acp] methyl ester + NADPH + H+ <=> 3-Hydroxyglutaryl-[acp] methyl ester + NADP+ (R10116, EC 1.1.1.100). Catalysed by 3-oxoacyl-[acyl-carrier protein] reductase: fabG-1, fabG-2.
Step 4: 3-Hydroxyglutaryl-[acp] methyl ester <=> Enoylglutaryl-[acp] methyl ester. 3-Hydroxyglutaryl-[acp] methyl ester <=> Enoylglutaryl-[acp] methyl ester + H2O (R10117, EC 4.2.1.59). Catalysed by 3-hydroxyacyl-[acyl-carrier-protein] dehydratase: fabZ.
Step 5: Enoylglutaryl-[acp] methyl ester <=> Glutaryl-[acp] methyl ester. Enoylglutaryl-[acp] methyl ester + NADPH + H+ <=> Glutaryl-[acp] methyl ester + NADP+ (R10118, EC 1.3.1.10). Catalysed by enoyl-[acyl-carrier protein] reductase I: fabI.
Step 6: Glutaryl-[acp] methyl ester <=> 3-Ketopimeloyl-[acp] methyl ester. Glutaryl-[acp] methyl ester + Malonyl-[acyl-carrier protein] <=> 3-Ketopimeloyl-[acp] methyl ester + CO2 + Acyl-carrier protein (R10119, EC 2.3.1.179). Catalysed by 3-oxoacyl-[acyl-carrier-protein] synthase II: fabF-1, fabF-2.
Step 7: 3-Ketopimeloyl-[acp] methyl ester <=> 3-Hydroxypimeloyl-[acp] methyl ester. 3-Ketopimeloyl-[acp] methyl ester + NADPH + H+ <=> 3-Hydroxypimeloyl-[acp] methyl ester + NADP+ (R10120, EC 1.1.1.100). Catalysed by 3-oxoacyl-[acyl-carrier protein] reductase: fabG-1, fabG-2.
Step 8: 3-Hydroxypimeloyl-[acp] methyl ester <=> Enoylpimeloyl-[acp] methyl ester. 3-Hydroxypimeloyl-[acp] methyl ester <=> Enoylpimeloyl-[acp] methyl ester + H2O (R10121, EC 4.2.1.59). Catalysed by 3-hydroxyacyl-[acyl-carrier-protein] dehydratase: fabZ.
Step 9: Enoylpimeloyl-[acp] methyl ester <=> Pimeloyl-[acyl-carrier protein] methyl ester. Enoylpimeloyl-[acp] methyl ester + NADPH + H+ <=> Pimeloyl-[acyl-carrier protein] methyl ester + NADP+ (R10122, EC 1.3.1.10). Catalysed by enoyl-[acyl-carrier protein] reductase I: fabI.
Step 10: Pimeloyl-[acyl-carrier protein] methyl ester <=> Pimeloyl-[acyl-carrier protein]. Pimeloyl-[acyl-carrier protein] methyl ester + H2O <=> Pimeloyl-[acyl-carrier protein] + Methanol (R09725, EC 3.1.1.85). Catalysed by pimeloyl-[acyl-carrier protein] methyl ester esterase: NMB0270; pimeloyl-[acyl-carrier protein] methyl ester esterase: NMB0473.

Histidine biosynthesis, PRPP => histidine (module M00026, complete in this genome):
Step 1: 5-Phospho-alpha-D-ribose 1-diphosphate <=> 1-(5-Phospho-D-ribosyl)-ATP. 1-(5-Phospho-D-ribosyl)-ATP + Diphosphate <=> ATP + 5-Phospho-alpha-D-ribose 1-diphosphate (R01071, EC 2.4.2.17). Catalysed by ATP phosphoribosyltransferase: hisG (NMB1579); ATP phosphoribosyltransferase regulatory subunit: hisS-1 (NMB0814).
